Cardiolipin Biosynthesis CL(a-15:0/a-17:0/i-22:0/i-24:0) (SMP0366837)

Organism: Homo sapiens
Category: Metabolite Pathway / Metabolic

Description:
Cardiolipin (CL) is an important component of the inner mitochondrial membrane where it constitutes about 20% of the total lipid composition. It is essential for the optimal function of numerous enzymes that are involved in mitochondrial energy metabolism (Wikipedia). Cardiolipin biosynthesis occurs mainly in the mitochondria, but there also exists an alternative synthesis route for CDP-diacylglycerol that takes place in the endoplasmic reticulum. This second route may supplement this pathway. All membrane-localized enzymes are coloured dark green in the image. First, dihydroxyacetone phosphate (or glycerone phosphate) from glycolysis is used by the cytosolic enzyme glycerol-3-phosphate dehydrogenase [NAD(+)] to synthesize sn-glycerol 3-phosphate. Second, the mitochondrial outer membrane enzyme glycerol-3-phosphate acyltransferase esterifies an acyl-group to the sn-1 position of sn-glycerol 3-phosphate to form 1-acyl-sn-glycerol 3-phosphate (lysophosphatidic acid or LPA). Third, the enzyme 1-acyl-sn-glycerol-3-phosphate acyltransferase converts LPA into phosphatidic acid (PA or 1,2-diacyl-sn-glycerol 3-phosphate) by esterifying an acyl-group to the sn-2 position of the glycerol backbone. PA is then transferred to the inner mitochondrial membrane to continue cardiolipin synthesis. Fourth, magnesium-dependent phosphatidate cytidylyltransferase catalyzes the conversion of PA into CDP-diacylglycerol. Fifth, CDP-diacylglycerol--glycerol-3-phosphate 3-phosphatidyltransferase synthesizes phosphatidylglycerophosphate (PGP). Sixth, phosphatidylglycerophosphatase and protein-tyrosine phosphatase dephosphorylates PGP to form phosphatidylglycerol (PG). Last, cardiolipin synthase catalyzes the synthesis of cardiolipin by transferring a phosphatidyl group from a second CDP-diacylglycerol to PG. It requires a divalent metal cation cofactor.

Reactions among these elements:
1. Dihydroxyacetone phosphate + NADH => Glycerol 3-phosphate + NAD; enzyme: Glycerol-3-phosphate dehydrogenase [NAD(+)], cytoplasmic (GPD1)

Proteins:
Glycerol-3-phosphate dehydrogenase [NAD(+)], cytoplasmic (GPD1, P21695); 1-Acyl-sn-glycerol-3-phosphate acyltransferase epsilon (AGPAT5, Q9NUQ2); Phosphatidate cytidylyltransferase 2 (CDS2, O95674); CDP-diacylglycerol--glycerol-3-phosphate 3-phosphatidyltransferase, mitochondrial (PGS1, Q32NB8); Phosphatidylglycerophosphatase and protein-tyrosine phosphatase 1 (PTPMT1, Q8WUK0); Cardiolipin synthase (CRLS1, Q9UJA2); Glycerol-3-phosphate acyltransferase

Genes in the diagram:
GPAM

Metabolites:
Anteisoheptadecanoyl-CoA; Anteisopentadecanoyl-CoA; CDP-DG(a-15:0/a-17:0); CDP-DG(i-22:0/i-24:0); Coenzyme A; Cytidine monophosphate; Cytidine triphosphate; Dihydroxyacetone phosphate; Glycerol 3-phosphate; Hydrogen Ion; NAD; NADH; PG(16:0/16:0); Phosphate; Pyrophosphate; Water

References:
PMID 16678169, PMID 21173190, PMID 22409430, PMID 16460752, PMID 24549054, PMID 7772607, PMID 14702039, PMID 17974005